One subsystem of Treponema_pallidum_subsp._pallidum_str._Nichols_SEED_model (yw595/SEED), a genome-scale metabolic model of Treponema pallidum subsp. pallidum str. Nichols: 11 reactions and 5 genes.
The model file names no subsystems; reactions are grouped by the subsystem or pathway that their identifiers have in BiGG, VMH, KEGG or MetaCyc, so a group may be only a fragment of its pathway.

- H2O + dITP -> PPi + dIMP in the cytosol. 2'-Deoxyinosine-5'-triphosphate pyrophosphohydrolase (EC 3.6.1.19), encoded by peg.774.
- H2O + XTP -> PPi + XMP in the cytosol. XTP pyrophosphohydrolase (EC 3.6.1.19), encoded by peg.774.
- NADP + 5-10-Methylenetetrahydrofolate <-> NADPH + 5-10-Methenyltetrahydrofolate in the cytosol. 5,10-methylenetetrahydrofolate:NADP+ oxidoreductase (EC 1.5.1.5), encoded by peg.728.
- H2O + GTP -> PPi + GMP in the cytosol. Guanosine 5'-triphosphate pyrophosphohydrolase (EC 3.6.1.8), encoded by peg.774.
- H2O + UTP -> PPi + UMP in the cytosol. Uridine triphosphate pyrophosphohydrolase (EC 3.6.1.8), encoded by peg.774.
- H2O + dUTP -> PPi + dUMP in the cytosol. dUTP nucleotidohydrolase (EC 3.6.1.23), encoded by (peg.774) or (peg.879).
- H2O + ITP -> PPi + IMP in the cytosol. Inosine 5'-triphosphate pyrophosphohydrolase (EC 3.6.1.8), encoded by peg.774.
- ATP + L-Glutamate + Dihydropteroate -> ADP + Phosphate + H+ + Dihydrofolate in the cytosol. 7,8-dihydropteroate:L-glutamate ligase (ADP-forming) (EC 6.3.2.17), encoded by peg.339.
- H2O + dGTP -> PPi + dGMP in the cytosol. 2'-Deoxyguanosine 5'-triphosphate pyrophosphohydrolase (EC 3.6.1.19), encoded by peg.774.
- H2O + Glycine + 5-10-Methylenetetrahydrofolate <-> L-Serine + Tetrahydrofolate in the cytosol. 5,10-Methylenetetrahydrofolate:glycine hydroxymethyltransferase (EC 2.1.2.1), encoded by peg.328.
- ATP + L-Glutamate + Tetrahydrofolate -> ADP + Phosphate + H+ + THF-L-glutamate in the cytosol. Tetrahydrofolate:L-glutamate gamma-ligase (ADP-forming) (EC 6.3.2.17), encoded by peg.339.

Genes: peg.774, peg.728, peg.339, peg.879, peg.328

Subsystem: Folate Biosynthesis